One subsystem of 54571.0 (lanl/friendlyNets), a genome-scale metabolic model of Streptomyces venezuelae: 5 reactions and 8 genes.
The model file names no subsystems; reactions are grouped by the subsystem or pathway that their identifiers have in BiGG, VMH, KEGG or MetaCyc, so a group may be only a fragment of its pathway.

reaction | equation | compartment | EC | gene rule | PMID
Pyridoxamine-5'-phosphate:oxygen oxidoreductase (deaminating) | Pyridoxamine phosphate + H2O + O2 → Pyridoxal phosphate + NH3 + H2O2 | cytosol | 1.4.3.5 | WP_015037230.1 or WP_181399457.1 or WP_015034313.1 | -
O-Phospho-4-hydroxy-L-threonine phospho-lyase (adding water) | 4-(Phosphonooxy)-threonine + H2O → 4-Hydroxy-L-threonine + Phosphate | cytosol | 4.2.3.1 | WP_233448039.1 or WP_015036192.1 | -
Pyridoxal 5-phosphate synthase | L-Glutamine + Glyceraldehyde3-phosphate + D-Ribulose5-phosphate → 3 H2O + Phosphate + Pyridoxal phosphate + L-Glutamate + H+ | cytosol | - | WP_015032327.1 or WP_041662147.1 | -
O-Phospho-4-hydroxy-L-threonine:2-oxoglutarate aminotransferase | 2-Oxoglutarate + 4-(Phosphonooxy)-threonine ⇌ 2-Oxo-3-hydroxy-4-phosphobutanoate + L-Glutamate | cytosol | 2.6.1.52 | WP_015035359.1 | -
Pyridoxine 5-phosphate:oxygen oxidoreductase (deaminating) | Pyridoxine phosphate + O2 → Pyridoxal phosphate + H2O2 | cytosol | 1.4.3.5 | WP_015037230.1 or WP_181399457.1 or WP_015034313.1 | -

Subsystem: Vitamin B6 metabolism